Glutamate metabolism in an organism or community that the file does not name
Subsystem of panAtopobium_vaginae (korem-lab/pymgpipe), a genome-scale metabolic model of an organism or community that the file does not name. It holds 5 reactions.

- D-Glutamate <-> L-glutamate in the cytosol. glutamate racemase (EC 5.1.1.3), no gene assigned.
- ATP + L-glutamate + Ammonium -> ADP + L-glutamine + H+ + phosphate in the cytosol. Glutamine Synthetase (EC 6.3.1.2), no gene assigned.
- L-glutamine + H2O -> L-glutamate + Ammonium in the cytosol. glutaminase (EC 1.4.1.13, 1.4.7.1, 3.5.1.2), no gene assigned.
- L-glutamate + H2O + NADP+ <-> 2-Oxoglutarate + H+ + NADPH + Ammonium in the cytosol. glutamate dehydrogenase (NADP) (EC 1.4.1.13, 1.4.1.3, 1.4.1.4), no gene assigned.
- 2 L-glutamate + NADP+ <-> 2-Oxoglutarate + L-glutamine + H+ + NADPH in the cytosol. L-Glutamate:NADP+ oxidoreductase (transaminating), no gene assigned.